Cardiolipin Biosynthesis CL(20:3(11Z,14Z,17Z)/14:0/18:1(9Z)/16:1(9Z)) (SMP0229041)

Organism: Homo sapiens
Category: Metabolite Pathway / Metabolic

Description
Cardiolipin (CL) is an important component of the inner mitochondrial membrane where it constitutes about 20% of the total lipid composition. It is essential for the optimal function of numerous enzymes that are involved in mitochondrial energy metabolism (Wikipedia). Cardiolipin biosynthesis occurs mainly in the mitochondria, but there also exists an alternative synthesis route for CDP-diacylglycerol that takes place in the endoplasmic reticulum. This second route may supplement this pathway. All membrane-localized enzymes are coloured dark green in the image. First, dihydroxyacetone phosphate (or glycerone phosphate) from glycolysis is used by the cytosolic enzyme glycerol-3-phosphate dehydrogenase [NAD(+)] to synthesize sn-glycerol 3-phosphate. Second, the mitochondrial outer membrane enzyme glycerol-3-phosphate acyltransferase esterifies an acyl-group to the sn-1 position of sn-glycerol 3-phosphate to form 1-acyl-sn-glycerol 3-phosphate (lysophosphatidic acid or LPA). Third, the enzyme 1-acyl-sn-glycerol-3-phosphate acyltransferase converts LPA into phosphatidic acid (PA or 1,2-diacyl-sn-glycerol 3-phosphate) by esterifying an acyl-group to the sn-2 position of the glycerol backbone. PA is then transferred to the inner mitochondrial membrane to continue cardiolipin synthesis. Fourth, magnesium-dependent phosphatidate cytidylyltransferase catalyzes the conversion of PA into CDP-diacylglycerol. Fifth, CDP-diacylglycerol--glycerol-3-phosphate 3-phosphatidyltransferase synthesizes phosphatidylglycerophosphate (PGP). Sixth, phosphatidylglycerophosphatase and protein-tyrosine phosphatase dephosphorylates PGP to form phosphatidylglycerol (PG). Last, cardiolipin synthase catalyzes the synthesis of cardiolipin by transferring a phosphatidyl group from a second CDP-diacylglycerol to PG. It requires a divalent metal cation cofactor.

Proteins
Glycerol-3-phosphate dehydrogenase [NAD(+)], cytoplasmic (GPD1, P21695); 1-Acyl-sn-glycerol-3-phosphate acyltransferase epsilon (AGPAT5, Q9NUQ2); Phosphatidate cytidylyltransferase 2 (CDS2, O95674); CDP-diacylglycerol--glycerol-3-phosphate 3-phosphatidyltransferase, mitochondrial (PGS1, Q32NB8); Phosphatidylglycerophosphatase and protein-tyrosine phosphatase 1 (PTPMT1, Q8WUK0); Cardiolipin synthase (CRLS1, Q9UJA2); Glycerol-3-phosphate acyltransferase

Genes in the diagram
GPAM

Metabolites
CDP-DG(18:1(9Z)/16:1(9Z)); Coenzyme A; Cytidine monophosphate; Cytidine triphosphate; Dihydroxyacetone phosphate; Eicosatrienoyl-CoA; Glycerol 3-phosphate; Hydrogen Ion; NAD; NADH; PG(16:0/16:0); Phosphate; Pyrophosphate; Tetradecanoyl-CoA ; Water

Reactions among these elements
1. Dihydroxyacetone phosphate + NADH => Glycerol 3-phosphate + NAD; catalyst: Glycerol-3-phosphate dehydrogenase [NAD(+)], cytoplasmic (GPD1)

References
PMID 16678169, PMID 21173190, PMID 22409430, PMID 16460752, PMID 24549054, PMID 7772607, PMID 14702039, PMID 17974005